phosphatidylcholine biosynthesis II in an organism or community that the file does not name
Subsystem of filtered-Reactions.tbl (DriesClose/Validation-PaRMMoSaHN), a genome-scale metabolic model of an organism or community that the file does not name. It holds 7 reactions and 2 genes.

- CDPcholine + 1,2-Diacyl-sn-glycerol → H+ + CMP + Lecithin in the cytosol. CDP-choline:1,2-diacyl-sn-glycerol cholinephosphotransferase (EC 2.7.8.2, 2.7.8.16), encoded by MAHDIM_10180.
- CDPcholine + 1-Alkyl-2-acetyl-sn-glycerol ⇌ H+ + CMP + 2-Acetyl-1-alkyl-sn-glycero-3-phosphocholine in the cytosol. CDP-choline:1-alkyl-2-acetylglycerol cholinephosphotransferase (EC 2.7.8.2, 2.7.8.16), encoded by MAHDIM_10180.
- 1,2-Diacyl-sn-glycerol + CMP-2-trimethylaminoethylphosphonate ⇌ H+ + CMP + Diacylglyceryl-2-trimethylaminoethylphosphonate in the cytosol. CMP-N-trimethyl-2-aminoethylphosphonate:1,2-diacylglycerol cholinephosphotransferase (EC 2.7.8.2, 2.7.8.16), encoded by MAHDIM_10180.
- CDPcholine + 1-Alkyl-2-acylglycerol ⇌ H+ + CMP + 1-Radyl-2-acyl-sn-glycero-3-phosphocholine in the cytosol. rxn07266 (EC 2.7.8.2, 2.7.8.16), encoded by MAHDIM_10180.
- S-Adenosyl-L-methionine + Phosphoethanolamine ⇌ H+ + S-Adenosyl-homocysteine + N-Methylethanolamine phosphate in the cytosol. S-Adenosyl-L-methionine:ethanolamine-phosphate N-methyltransferase (EC 2.1.1.103), encoded by MAHDIM_05710.
- H+ + S-Adenosyl-homocysteine + Phosphocholine → S-Adenosyl-L-methionine + Phosphodimethylethanolamine in the cytosol. S-Adenosyl-L-methionine:phosphodimethylethanolamine N-methyltransferase (EC 2.1.1.103), encoded by MAHDIM_05710.
- S-Adenosyl-L-methionine + N-Methylethanolamine phosphate → H+ + S-Adenosyl-homocysteine + Phosphodimethylethanolamine in the cytosol. S-Adenosyl-L-methionine:methylethanolamine phosphate N-methyltransferase (EC 2.1.1.103), encoded by MAHDIM_05710.